A KEGG organism pathway
Organism: Prochlorococcus marinus MIT 9312 (Prokaryotes > Bacteria > Cyanobacteriota > Prochlorococcus)
Derived from the reference map by orthology, which does not show that the pathway is active here.

## Reactions
- D-Glucose 1-phosphate <=> D-Glucose 6-phosphate (R08639, EC 5.4.2.2). Catalysed by phosphoglucomutase: PMT9312_0079.
- 1D-myo-Inositol 3-phosphate => myo-Inositol. 1D-myo-Inositol 3-phosphate + H2O <=> myo-Inositol + Orthophosphate (R01187, EC 3.1.3.25). Catalysed by myo-inositol-1(or 4)-monophosphatase: PMT9312_0100, PMT9312_0901.
- D-Glucose => D-Glucose 6-phosphate. ATP + D-Glucose <=> ADP + D-Glucose 6-phosphate (R00299, EC 2.7.1.2). Catalysed by glucokinase: PMT9312_0596.

The pathway described above: Streptomycin biosynthesis - Prochlorococcus marinus MIT 9312
KEGG pathway pmi00521
Class: Metabolism > Biosynthesis of other secondary metabolites

Streptomycin is an aminocyclitol-aminoglycoside antibiotic produced by Streptomyces griseus. Streptomycin consists of aminocyclitol (streptidine), 6-deoxyhexose (streptose), and N-methyl-L-glucosamine moieties, which are formed by independent biosynthetic pathways. All of the moieties are derived from D-glucose. The streptidine moiety is synthesized via myo-inositol, which is then oxidized at C-1 and transaminated to give scyllo-inosamine. After phosphorylation, the compound is transamidinated by arginine. The same procedure is repeated at the C-3 position. The streptose moiety is made from D-glucose via a dTDP-glucose pathway. The exact biosynthetic route for the N-methyl-L-glucosamine moiety is unknown, though the biosynthetic gene cluster have been proposed.
